Cardiolipin Biosynthesis CL(i-15:0/18:0/18:2(9Z,11Z)/21:0) (SMP0240359)

Organism: Homo sapiens
Category: Metabolite Pathway / Metabolic

Description
Cardiolipin (CL) is an important component of the inner mitochondrial membrane where it constitutes about 20% of the total lipid composition. It is essential for the optimal function of numerous enzymes that are involved in mitochondrial energy metabolism (Wikipedia). Cardiolipin biosynthesis occurs mainly in the mitochondria, but there also exists an alternative synthesis route for CDP-diacylglycerol that takes place in the endoplasmic reticulum. This second route may supplement this pathway. All membrane-localized enzymes are coloured dark green in the image. First, dihydroxyacetone phosphate (or glycerone phosphate) from glycolysis is used by the cytosolic enzyme glycerol-3-phosphate dehydrogenase [NAD(+)] to synthesize sn-glycerol 3-phosphate. Second, the mitochondrial outer membrane enzyme glycerol-3-phosphate acyltransferase esterifies an acyl-group to the sn-1 position of sn-glycerol 3-phosphate to form 1-acyl-sn-glycerol 3-phosphate (lysophosphatidic acid or LPA). Third, the enzyme 1-acyl-sn-glycerol-3-phosphate acyltransferase converts LPA into phosphatidic acid (PA or 1,2-diacyl-sn-glycerol 3-phosphate) by esterifying an acyl-group to the sn-2 position of the glycerol backbone. PA is then transferred to the inner mitochondrial membrane to continue cardiolipin synthesis. Fourth, magnesium-dependent phosphatidate cytidylyltransferase catalyzes the conversion of PA into CDP-diacylglycerol. Fifth, CDP-diacylglycerol--glycerol-3-phosphate 3-phosphatidyltransferase synthesizes phosphatidylglycerophosphate (PGP). Sixth, phosphatidylglycerophosphatase and protein-tyrosine phosphatase dephosphorylates PGP to form phosphatidylglycerol (PG). Last, cardiolipin synthase catalyzes the synthesis of cardiolipin by transferring a phosphatidyl group from a second CDP-diacylglycerol to PG. It requires a divalent metal cation cofactor.

Reactions among these elements
1. Dihydroxyacetone phosphate + NADH => Glycerol 3-phosphate + NAD; catalysed by Glycerol-3-phosphate dehydrogenase [NAD(+)], cytoplasmic (GPD1)
2. Isopentadecanoyl-CoA + Glycerol 3-phosphate => Coenzyme A + LysoPA(i-15:0/0:0); catalysed by Glycerol-3-phosphate acyltransferase

Proteins
Glycerol-3-phosphate dehydrogenase [NAD(+)], cytoplasmic (GPD1, P21695); 1-Acyl-sn-glycerol-3-phosphate acyltransferase epsilon (AGPAT5, Q9NUQ2); Phosphatidate cytidylyltransferase 2 (CDS2, O95674); CDP-diacylglycerol--glycerol-3-phosphate 3-phosphatidyltransferase, mitochondrial (PGS1, Q32NB8); Phosphatidylglycerophosphatase and protein-tyrosine phosphatase 1 (PTPMT1, Q8WUK0); Cardiolipin synthase (CRLS1, Q9UJA2); Glycerol-3-phosphate acyltransferase

Genes in the diagram
GPAM

Metabolites
Coenzyme A; Cytidine monophosphate; Cytidine triphosphate; Dihydroxyacetone phosphate; Glycerol 3-phosphate; Hydrogen Ion; Isopentadecanoyl-CoA; LysoPA(i-15:0/0:0); NAD; NADH; PA(i-15:0/18:0); PG(16:0/16:0); Phosphate; Pyrophosphate; Stearoyl-CoA; Water

References
PMID 16678169, PMID 21173190, PMID 22409430, PMID 16460752, PMID 24549054, PMID 7772607, PMID 14702039, PMID 17974005